861.5 (emmamglass/Bacterial_Pathogens_GENRE_Database): Valine, leucine and isoleucine biosynthesis
Organism: Fusobacterium ulcerans
5 reactions and 4 genes.
The model file names no subsystems; reactions are grouped by the subsystem or pathway that their identifiers have in BiGG, VMH, KEGG or MetaCyc, so a group may be only a fragment of its pathway.
The model names genes by KEGG entries, such as rub:GBA63_11955. These are probably homologs, not this organism's own genes.

1. Acetolactate Synthase, EC 2.2.1.6
   Pyruvate + H+ + 2-Oxobutyrate <=> CO2 + 2-Aceto-2-hydroxybutanoate  (cytosol)
   Genes: rub:GBA63_11955

2. (S)-2-acetolactate pyruvate-lyase (carboxylating), EC 2.2.1.6, 4.1.3.18
   2 Pyruvate + H+ => CO2 + (2S)-2-hydroxy-2-methyl-3-oxobutanoate  (cytosol)
   Genes: rub:GBA63_11955

3. Dihydroxy-Acid Dehydratase, EC 4.2.1.9
   2,3-Dihydroxy-3-methylvalerate => H2O + 3MOP  (cytosol)
   Genes: ful:C4N20_06360

4. (R)-2,3-Dihydroxy-3-methylbutanoate hydro-lyase, EC 4.2.1.9
   (2R)-2,3-dihydroxy-3-methylbutanoate => H2O + 3-Methyl-2-oxobutanoate  (cytosol)
   Genes: ful:C4N20_06360

5. 2-Isopropylmalate Synthase, EC 2.3.3.13, 4.1.3.12
   H2O + Acetyl-CoA + 3-Methyl-2-oxobutanoate => 2-Isopropylmalate + CoA + H+  (cytosol)
   Genes: csci:HDCHBGLK_03218 or acel:acsn021_37080

Genes: csci:HDCHBGLK_03218, acel:acsn021_37080, rub:GBA63_11955, ful:C4N20_06360